ModelinRefCondition_csn_c (bgoli/cbmpy-dev): Reactions with no subsystem
Organism: an organism or community that the file does not name
47 reactions.

1. BiomassLipid
   0.13211 Digalactosyl-diacylglycerol(n-C16) + 0.009757 Digalactosyl-diacylglycerol(n-C16_1) + 0.00226 Digalactosyl-diacylglycerol(n-C18_0) + 0.002953 Digalactosyl-diacylglycerol(n-C18_1) + 0.002953 Digalactosyl-diacylglycerol(n-C18_1) + 0.033727 Digalactosyl-diacylglycerol(n-C18_2) + 0.073361 Digalactosyl-diacylglycerol(n-C18_3) + 0.000963 Digalactosyl-diacylglycerol(n-C18_3) + 0.00398 Digalactosyl-diacylglycerol(n-C18_4) + 0.192938 1,2-Diacyl-3-beta-D-galactosyl-sn-glycerol (n-C16) + 0.01123 1,2-Diacyl-3-beta-D-galactosyl-sn-glycerol (n-C16_1) + 0.000497 1,2-Diacyl-3-beta-D-galactosyl-sn-glycerol (n-C18_0) + 0.004602 1,2-Diacyl-3-beta-D-galactosyl-sn-glycerol (n-C18_1) + 0.004602 1,2-Diacyl-3-beta-D-galactosyl-sn-glycerol (n-C18_1) + 0.061434 1,2-Diacyl-3-beta-D-galactosyl-sn-glycerol (n-C18_2) + 0.091587 1,2-Diacyl-3-beta-D-galactosyl-sn-glycerol (n-C18_3) + 0.00046 1,2-Diacyl-3-beta-D-galactosyl-sn-glycerol (n-C18_3) + 0.002761 1,2-Diacyl-3-beta-D-galactosyl-sn-glycerol (n-C18_4) + 0.05087 Phosphatidylglycerol (dihexadecanoyl, n-C16_0) + 0.000867 Phosphatidylglycerol (dihexadec-9-enoyl, n-C16_1) + 0.001744 Phosphatidylglycerol (dioctadecanoyl, n-C18_0) + 0.003246 Phosphatidylglycerol (dioctadec-9-enoyl, n-C18_1) + 0.003246 Phosphatidylglycerol (dioctadec-enoyl, n-C18_1) + 0.032967 Phosphatidylglycerol (dioctadec-9-12-dienoyl, n-C18_2) + 6e-06 Phosphatidylglycerol (dioctadec-6-9-12-trienoyl, n-C18_3) + 0.008236 Phosphatidylglycerol (dioctadec-9-12-15-trienoyl, n-C18_3) + 6e-06 Phosphatidylglycerol (dioctadec-6-9-12-15-tetraenoyl, n-C18_4) + 0.151958 Sulfoquinovosyldiacylglycerol (n-C16_0) + 0.017555 Sulfoquinovosyldiacylglycerol (n-C16_1) + 0.003336 Sulfoquinovosyldiacylglycerol (n-C18_0) + 0.01952 Sulfoquinovosyldiacylglycerol (n-C18_1) + 0.01952 Sulfoquinovosyldiacylglycerol (n-C18_1) + 0.051887 Sulfoquinovosyldiacylglycerol (n-C18_2) + 0.001606 Sulfoquinovosyldiacylglycerol (n-C18_3) + 0.002224 Sulfoquinovosyldiacylglycerol (n-C18_3) + 6e-06 Sulfoquinovosyldiacylglycerol (n-C18_4) => Biomass Lipid  (cytosol)

2. BiomassMixo
   4.60008 Biomass Protein [cytosol] + 0.100827 Biomass DNA [cytosol] + 0.530238 Biomass RNA [cytosol] + 0.025228 Biomass Peptidoglycan [periplasm] + 0.025228 Biomass LPS [cytosol] + 0.157195 Biomass Lipid [cytosol] + 0.0684302 Biomass Soluble Pool [cytosol] + 0.232742 Biomass Ion [cytosol] + 0.0109472 Biomass Pigment [cytosol] + 16.8801 ATP [cytosol] + 12.28 H2O [cytosol] => 16.8801 ADP [cytosol] + 16.8801 H+ [cytosol] + 16.8725 Phosphate [cytosol]

3. BiomassHetero
   4.60008 Biomass Protein [cytosol] + 0.100827 Biomass DNA [cytosol] + 0.530238 Biomass RNA [cytosol] + 0.025228 Biomass Peptidoglycan [periplasm] + 0.025228 Biomass LPS [cytosol] + 0.157195 Biomass Lipid [cytosol] + 0.0684302 Biomass Soluble Pool [cytosol] + 0.232742 Biomass Ion [cytosol] + 0.0109472 Biomass Pigment [cytosol] + 17.7001 ATP [cytosol] + 13.1 H2O [cytosol] => 17.7001 ADP [cytosol] + 17.7001 H+ [cytosol] + 17.6925 Phosphate [cytosol]

4. BiomassAuto
   4.60008 Biomass Protein [cytosol] + 0.100827 Biomass DNA [cytosol] + 0.530238 Biomass RNA [cytosol] + 0.025228 Biomass Peptidoglycan [periplasm] + 0.025228 Biomass LPS [cytosol] + 0.157195 Biomass Lipid [cytosol] + 0.0684302 Biomass Soluble Pool [cytosol] + 0.232742 Biomass Ion [cytosol] + 0.0109472 Biomass Pigment [cytosol] + 0.21031 Biomass Glycogen [cytosol] + 31.8401 ATP [cytosol] + 27.24 H2O [cytosol] => 31.8401 ADP [cytosol] + 31.8401 H+ [cytosol] + 31.8325 Phosphate [cytosol]

5. BiomassGlycogen
   Glycogen => Biomass Glycogen  (cytosol)

6. DNA (cytosine-5-)-methyltransferase (DNAMT_syn)
   S-Adenosyl-L-methionine + DNA => H+ + S-Adenosyl-L-homocysteine + DNA 5-methylcytosine  (cytosol)

7. hydroxypyruvate reductase (NADH) (HPYRR2_syn)
   H+ + NADH + Hydroxypyruvate => NAD+ + (R)-Glycerate  (cytosol)

8. aldehyde dehydrogenase (acetaldehyde, NAD) (ALDD2xr)
   NAD+ + H2O + Acetaldehyde <=> 2 H+ + NADH + Acetate  (cytosol)

9. ornithine transacetylase reversible (ORNTACr)
   L-Glutamate + N2-Acetyl-L-ornithine <=> N-Acetyl-L-glutamate + Ornithine  (cytosol)

10. MNXR6118
   dTDPglucose <=> dTDPgalactose  (cytosol)

11. MNXR33817
   CTP + D-Glucose 1-phosphate + H+ => CDPglucose + Diphosphate  (cytosol)

12. acetohydroxy acid isomeroreductase (KARA1i)
   H+ + NADPH + (S)-2-Acetolactate => NADP+ + (R)-2,3-Dihydroxy-3-methylbutanoate  (cytosol)

13. acetyl-CoA carboxylase, reversible reaction (ACCOACr)
   ATP + Acetyl-CoA + Bicarbonate <=> ADP + H+ + Malonyl-CoA + Phosphate  (cytosol)

14. BiomassSolubleP
   0.309673 Chlorophyll a + 0.0032588 5-Methyltetrahydrofolate + 0.000782257 Undecaprenyl diphosphate + 0.0985574 Spermidine + 0.0240303 Phylloquinone + 0.00143602 Succinyl-CoA + 0.00326318 5,10-Methylenetetrahydrofolate + 0.0032588 Reduced glutathione + 0.0032588 Heme O + 0.0032588 Heme A + 0.00326362 Protoheme + 0.00326318 FAD + 0.0032588 S-Adenosyl-L-methionine + 0.000652738 NADH + 0.0261098 NAD+ + 0.0048955 NADPH + 0.00163188 NADP+ + 0.00407715 Acetyl-CoA + 0.000456918 Malonyl-CoA + 0.00244775 CoA + 0.00326362 Riboflavin + 0.0032588 Adenosylcobalamin + 0.486189 Putrescine + 0.0032588 10-Formyltetrahydrofolate + 0.00326362 5,6,7,8-Tetrahydrofolate + 0.0032588 chorismate => Biomass Soluble Pool  (cytosol)

15. B-ketotiolase (BKTIO_syn)
   2 Acetyl-CoA => Acetoacetyl-CoA + CoA  (cytosol)

16. thiamine-phosphate kinase (TMPKr)
   ATP + Thiamin monophosphate <=> ADP + Thiamine diphosphate  (cytosol)

17. MNXR7081
   5-Guanidino-2-oxopentanoate => 4-Guanidinobutanal + CO2  (cytosol)

18. 1-(5-phosphoribosyl)-5-[(5-phosphoribosylamino)methylideneamino)imidazole-4-carboxamide isomerase (irreversible) (PRMICIi)
   1-(5-Phosphoribosyl)-5-[(5-phosphoribosylamino)methylideneamino]imidazole-4-carboxamide => 5-[(5-phospho-1-deoxyribulos-1-ylamino)methylideneamino]-1-(5-phosphoribosyl)imidazole-4-carboxamide  (cytosol)

19. ferredoxin_thioredoxin reductase (FTR), EC 1.8.7.2
   2 H+ + 2 Reduced ferredoxin + Oxidized thioredoxin => 2 Oxidized ferredoxin + Reduced thioredoxin  (cytosol)

20. 23BDD
   R-Acetoin + NADPH + H+ <=> NADP+ + butane-2,3-diol  (cytosol)

21. ketol-acid reductoisomerase (2-Aceto-2-hydroxybutanoate) (KARA2i)
   H+ + NADPH + (S)-2-Aceto-2-hydroxybutanoate => NADP+ + (R)-2,3-Dihydroxy-3-methylpentanoate  (cytosol)

22. MNXR15637
   5,10-Methenyltetrahydrofolate + N1-(5-Phospho-D-ribosyl)glycinamide + H2O => 2 H+ + 5,6,7,8-Tetrahydrofolate + N2-Formyl-N1-(5-phospho-D-ribosyl)glycinamide  (cytosol)

23. MNXR33992
   H2O + L-Glutamate + H+ + 2,3,4,5-Tetrahydrodipicolinate => LL-2,6-Diaminoheptanedioate + 2-Oxoglutarate  (cytosol)

24. ACONT1
   Citrate <=> H2O + cis-Aconitate  (cytosol)

25. ACONT2
   cis-Aconitate + H2O <=> Isocitrate  (cytosol)

26. shikimate dehydrogenase (SHK3D)
   H+ + NADPH + 3-Dehydroshikimate => NADP+ + Shikimate  (cytosol)

27. Glycolate oxidase (nadh) (GLYCTO_syn)
   NAD+ + Glycolate => H+ + NADH + Glyoxylate  (cytosol)

28. serine-glyoxilate aminotransferase(2) (SPT_syn2)
   L-Alanine + Glyoxylate <=> Pyruvate + Glycine  (cytosol)

29. BiomassProtein
   0.0849442 L-Alanine + 0.050423 L-Arginine + 0.0405602 L-Asparagine + 0.050323 L-Aspartate + 0.00996374 L-Cysteine + 0.0556556 L-Glutamine + 0.0605881 L-Glutamate + 0.0738726 Glycine + 0.018619 L-Histidine + 0.0628011 L-Isoleucine + 0.114131 L-Leucine + 0.0418688 L-Lysine + 0.0196255 L-Methionine + 0.040158 L-Phenylalanine + 0.0513274 L-Proline + 0.0580707 L-Serine + 0.0549512 L-Threonine + 0.0154991 L-Tryptophan + 0.0291865 L-Tyrosine + 0.0674315 L-Valine + 4.32 ATP + 4.32 H2O => 4.32 ADP + 4.32 Phosphate + 4.32 H+ + Biomass Protein  (cytosol)

30. L-alanine dehydrogenase (ALAD_syn)
   H+ + NADH + Pyruvate + Ammonium => NAD+ + H2O + L-Alanine  (cytosol)

31. Acetyl-CoA ACP transacylase (ACOATA_syn)
   acyl carrier protein + Acetyl-CoA <=> CoA + Acetyl-ACP  (cytosol)

32. Glucose-6-phosphate isomerase (2) (PGI2)
   D-Glucose 6-phosphate <=> D-Fructose 6-phosphate  (cytosol)

33. protochlorophyllide oxidoreductase (POR)
   H+ + NADPH + Protochlorophyllide => NADP+ + Chlorophyllide a  (cytosol)

34. BiomassIon
   0.726986 potassium + 0.0488094 Ammonium + 0.0325395 magnesium + 0.0193863 Calcium + 0.0292857 Fe2+ + 0.0292857 Fe3+ + 0.0129242 Cu2+ + 0.0130144 Mn2+ + 0.0130157 Molybdate + 0.0130157 Co2+ + 0.0129242 Zinc + 0.0162712 Sulfate + 0.0162712 Phosphate + 0.0162712 Sodium => Biomass Ion  (cytosol)

35. dihydoorotic acid dehydrogenase (DHORD)
   O2 + (S)-Dihydroorotate <=> Hydrogen peroxide + Orotate  (cytosol)

36. threonine-phosphate synthase (THRPS)
   ATP + L-Threonine => ADP + H+ + L-Threonine O-3-phosphate  (cytosol)

37. 3-phosphoshikimate 1-carboxyvinyltransferase, irreversible (PSCVTi)
   Phosphoenolpyruvate + Shikimate 5-phosphate => Phosphate + 5-O-(1-Carboxyvinyl)-3-phosphoshikimate  (cytosol)

38. BiomassDNA
   0.260952 dATP + 0.23825 dCTP + 0.238944 dGTP + 0.261854 dTTP + 3.36 ATP + 3.36 H2O => 3.36 ADP + 3.36 Phosphate + 3.36 H+ + Diphosphate + Biomass DNA  (cytosol)

39. L-Arginine deiminase (ARGD)
   H2O + L-Arginine => Ammonium + L-Citrulline  (cytosol)

40. BiomassRNA
   2.66686 ATP + 0.259035 UTP + 0.234046 CTP + 0.250058 GTP + 2.41 H2O => 2.41 ADP + 2.41 Phosphate + 2.41 H+ + Diphosphate + Biomass RNA  (cytosol)

41. O-Acetyl-L-homoserine acetate-lyase (adding methanethiol) (METACH)
   Hydrogen sulfide + O Acetyl L homoserine => H+ + Acetate + L-Homocysteine  (cytosol)

42. BiomassLPS
   Lipid A Disaccharide => Biomass LPS  (cytosol)

43. 3-hydroxyisobutyrate dehydrogenase (HIBD_syn)
   NAD+ + 3-Hydroxy-2-methylpropanoate => H+ + NADH + (S)-Methylmalonate semialdehyde  (cytosol)

44. BiomassPigment
   0.147453 gamma-Carotene + 0.31261 beta-Carotene + 0.265419 Zeaxanthin + 0.230031 Echinenone + 0.00132253 gamma-Tocopherol + 0.0240463 alpha-Tocopherol + 0.0204399 delta-Tocopherol + 0.00132253 beta-Tocopherol => Biomass Pigment  (cytosol)

45. deoxyadenylate kinase (ADK_syn)
   ATP + dAMP <=> ADP + dADP  (cytosol)

46. glyceraldehyde-3-phosphate dehydrogenase (GAPDi)
   NAD+ + Phosphate + Glyceraldehyde 3-phosphate => H+ + NADH + 3-Phospho-D-glyceroyl phosphate  (cytosol)

47. dethiobiotin synthase (DBTSr)
   ATP + CO2 + 7,8-Diaminononanoate <=> ADP + 3 H+ + Phosphate + Dethiobiotin  (cytosol)